Fatty acid synthesis in Streptococcus pneumoniae GA13338
Subsystem of AGORA2 Streptococcus pneumoniae GA13338, a genome-scale metabolic model of Streptococcus pneumoniae GA13338, version 2.01. It holds 92 reactions and 3 genes.

1. 10-methyl-undecanoyl-ACPmalonyl-[acyl-carrier-protein] C-acyltransferase (decarboxylating), EC 2.3.1.41
   10-methyl-undecanoyl-ACP + proton + Malonyl-[acyl-carrier protein] -> 12-methyl-3-oxo-tridecanoyl-ACP + acyl carrier protein + Carbon dioxide  (cytosol)
   Genes: SPAR28_RS05455 and SPAR28_RS05480
   MetaNetX MNXR47572

2. 12-methyl-3-oxo-tridecanoyl-ACPNADP+ oxidoreductase, EC 1.1.1.100
   12-methyl-3-oxo-tridecanoyl-ACP + proton + Nicotinamide adenine dinucleotide phosphate - reduced <-> 12-methyl-3-hydroxy-tridecanoyl-ACP + Nicotinamide adenine dinucleotide phosphate  (cytosol)
   Genes: SPAR28_RS05475
   MetaNetX MNXR27700

3. 12-methyl-tridecanoyl-ACPmalonyl-[acyl-carrier-protein] C-acyltransferase (decarboxylating), EC 2.3.1.41
   12-methyl-tridecanoyl-ACP + proton + Malonyl-[acyl-carrier protein] -> 14-methyl-3-oxo-pentadecanoyl-ACP + acyl carrier protein + Carbon dioxide  (cytosol)
   Genes: SPAR28_RS05455 and SPAR28_RS05480
   MetaNetX MNXR47573

4. 14-methyl-3-oxo-pentadecanoyl-ACPNADP+ oxidoreductase, EC 1.1.1.100
   14-methyl-3-oxo-pentadecanoyl-ACP + proton + Nicotinamide adenine dinucleotide phosphate - reduced <-> 14-methyl-3-hydroxy-pentadecanoyl-ACP + Nicotinamide adenine dinucleotide phosphate  (cytosol)
   Genes: SPAR28_RS05475
   MetaNetX MNXR27704

5. 2-methylpropionyl-ACPmalonyl-[acyl-carrier-protein] C-acyltransferase (decarboxylating), EC 2.3.1.41
   2-methylpropionyl-ACP,isobutyryl-ACP + proton + Malonyl-[acyl-carrier protein] -> 4-methyl-3-oxo-pentanoyl-ACP + acyl carrier protein + Carbon dioxide  (cytosol)
   Genes: SPAR28_RS05455 and SPAR28_RS05480
   MetaNetX MNXR47568

6. 4-methyl-3-oxo-pentanoyl-ACPNADP+ oxidoreductase, EC 1.1.1.100
   4-methyl-3-oxo-pentanoyl-ACP + proton + Nicotinamide adenine dinucleotide phosphate - reduced <-> 4-methyl-3-hydroxy-pentanoyl-ACP + Nicotinamide adenine dinucleotide phosphate  (cytosol)
   Genes: SPAR28_RS05475
   MetaNetX MNXR27684

7. 3-methylbutanoyl-ACPmalonyl-[acyl-carrier-protein] C-acyltransferase (decarboxylating), EC 2.3.1.41
   3-methylbutanoyl-ACP,isovaleryl-ACP + proton + Malonyl-[acyl-carrier protein] -> 5-methyl-3-oxo-hexanoyl-ACP + acyl carrier protein + Carbon dioxide  (cytosol)
   Genes: SPAR28_RS05480 and SPAR28_RS05455
   MetaNetX MNXR47561

8. 5-methyl-3-oxo-hexanoyl-ACPNADP+ oxidoreductase, EC 1.1.1.100
   5-methyl-3-oxo-hexanoyl-ACP + proton + Nicotinamide adenine dinucleotide phosphate - reduced <-> 5-methyl-3-hydroxy-hexanoyl-ACP + Nicotinamide adenine dinucleotide phosphate  (cytosol)
   Genes: SPAR28_RS05475
   MetaNetX MNXR27659

9. 5-methyl-3-hydroxy-hexanoyl-ACP hydro-lyase, EC 4.2.1.59
   5-methyl-3-hydroxy-hexanoyl-ACP -> 5-methyl-trans-hex-2-enoyl-ACP + Water  (cytosol)
   MetaNetX MNXR27660

10. 5mthex2eACP[c][e]:nad[c]P+ oxidoreductase (A-specific), EC 1.3.1.10
   5-methyl-trans-hex-2-enoyl-ACP + proton + Nicotinamide adenine dinucleotide phosphate - reduced -> 5-methyl-hexanoyl-ACP + Nicotinamide adenine dinucleotide phosphate  (cytosol)
   MetaNetX MNXR27661

11. 5-methyl-hexanoyl-ACPmalonyl-[acyl-carrier-protein] C-acyltransferase (decarboxylating), EC 2.3.1.41
   5-methyl-hexanoyl-ACP + proton + Malonyl-[acyl-carrier protein] -> 7-methyl-3-oxo-octanoyl-ACP + acyl carrier protein + Carbon dioxide  (cytosol)
   Genes: SPAR28_RS05455 and SPAR28_RS05480
   MetaNetX MNXR47562

12. 7-methyl-3-oxo-octanoyl-ACPNADP+ oxidoreductase, EC 1.1.1.100
   7-methyl-3-oxo-octanoyl-ACP + proton + Nicotinamide adenine dinucleotide phosphate - reduced <-> 7-methyl-3-hydroxy-octanoyl-ACP + Nicotinamide adenine dinucleotide phosphate  (cytosol)
   Genes: SPAR28_RS05475
   MetaNetX MNXR27663

13. 7-methyl-3-hydroxy-octanoyl-ACP hydro-lyase, EC 4.2.1.59
   7-methyl-3-hydroxy-octanoyl-ACP -> 7-methyl-trans-oct-2-enoyl-ACP + Water  (cytosol)
   MetaNetX MNXR27664

14. 7mtoct2eACP[c][e]:nad[c]P+ oxidoreductase (A-specific), EC 1.3.1.10
   7-methyl-trans-oct-2-enoyl-ACP + proton + Nicotinamide adenine dinucleotide phosphate - reduced -> 7-methyl-octanoyl-ACP + Nicotinamide adenine dinucleotide phosphate  (cytosol)
   MetaNetX MNXR27665

15. 7-methyl-octanoyl-ACPmalonyl-[acyl-carrier-protein] C-acyltransferase (decarboxylating), EC 2.3.1.41
   7-methyl-octanoyl-ACP + proton + Malonyl-[acyl-carrier protein] -> 9-methyl-3-oxo-decanoyl-ACP + acyl carrier protein + Carbon dioxide  (cytosol)
   Genes: SPAR28_RS05455 and SPAR28_RS05480
   MetaNetX MNXR47563

16. 9-methyl-3-oxo-decanoyl-ACPNADP+ oxidoreductase, EC 1.1.1.100
   9-methyl-3-oxo-decanoyl-ACP + proton + Nicotinamide adenine dinucleotide phosphate - reduced <-> 9-methyl-3-hydroxy-decanoyl-ACP + Nicotinamide adenine dinucleotide phosphate  (cytosol)
   Genes: SPAR28_RS05475
   MetaNetX MNXR27667

17. 9-methyl-3-hydroxy-decanoyl-ACP hydro-lyase, EC 4.2.1.59
   9-methyl-3-hydroxy-decanoyl-ACP -> 9-methyl-trans-dec-2-enoyl-ACP + Water  (cytosol)
   MetaNetX MNXR27668

18. 9-methyl-trans-dec-2-enoyl-ACPNAD+ oxidoreductase (A-specific), EC 1.3.1.9
   9-methyl-trans-dec-2-enoyl-ACP + proton + Nicotinamide adenine dinucleotide - reduced -> 9-methyl-decanoyl-ACP + Nicotinamide adenine dinucleotide  (cytosol)
   MetaNetX MNXR27715

19. 9-methyl-decanoyl-ACPmalonyl-[acyl-carrier-protein] C-acyltransferase (decarboxylating), EC 2.3.1.41
   9-methyl-decanoyl-ACP + proton + Malonyl-[acyl-carrier protein] -> 11-methyl-3-oxo-dodecanoyl-ACP + acyl carrier protein + Carbon dioxide  (cytosol)
   Genes: SPAR28_RS05480 and SPAR28_RS05455
   MetaNetX MNXR47564

20. 11-methyl-3-oxo-dodecanoyl-ACPNADP+ oxidoreductase, EC 1.1.1.100
   11-methyl-3-oxo-dodecanoyl-ACP + proton + Nicotinamide adenine dinucleotide phosphate - reduced <-> 11-methyl-3-hydroxy-dodecanoyl-ACP + Nicotinamide adenine dinucleotide phosphate  (cytosol)
   Genes: SPAR28_RS05475
   MetaNetX MNXR27671

21. 11-methyl-3-hydroxy-dodecanoyl-ACP hydro-lyase, EC 4.2.1.59
   11-methyl-3-hydroxy-dodecanoyl-ACP -> 11-methyl-trans-dodec-2-enoyl-ACP + Water  (cytosol)
   MetaNetX MNXR27672

22. 11-methyl-trans-dodec-2-enoyl-ACPNAD+ oxidoreductase (A-specific), EC 1.3.1.9
   11-methyl-trans-dodec-2-enoyl-ACP + proton + Nicotinamide adenine dinucleotide - reduced -> 11-methyl-dodecanoyl-ACP + Nicotinamide adenine dinucleotide  (cytosol)
   MetaNetX MNXR27716

23. 11-methyl-dodecanoyl-ACPmalonyl-[acyl-carrier-protein] C-acyltransferase (decarboxylating), EC 2.3.1.41
   11-methyl-dodecanoyl-ACP + proton + Malonyl-[acyl-carrier protein] -> 13-methyl-3-oxo-tetra-decanoyl-ACP + acyl carrier protein + Carbon dioxide  (cytosol)
   Genes: SPAR28_RS05455 and SPAR28_RS05480
   MetaNetX MNXR47565

24. 13-methyl-3-oxo-tetra-decanoyl-ACPNADP+ oxidoreductase, EC 1.1.1.100
   13-methyl-3-oxo-tetra-decanoyl-ACP + proton + Nicotinamide adenine dinucleotide phosphate - reduced <-> 13-methyl-3-hydroxy-tetra-decanoyl-ACP + Nicotinamide adenine dinucleotide phosphate  (cytosol)
   Genes: SPAR28_RS05475
   MetaNetX MNXR27675

25. 13-methyl-3-hydroxy-tetra-decanoyl-ACP hydro-lyase, EC 4.2.1.59
   13-methyl-3-hydroxy-tetra-decanoyl-ACP -> 13-methyl-trans-tetra-dec-2-enoyl-ACP + Water  (cytosol)
   MetaNetX MNXR27676

26. 13-methyl-trans-tetra-dec-2-enoyl-ACPNAD+ oxidoreductase (A-specific), EC 1.3.1.9
   13-methyl-trans-tetra-dec-2-enoyl-ACP + proton + Nicotinamide adenine dinucleotide - reduced -> 13-methyl-tetra-decanoyl-ACP + Nicotinamide adenine dinucleotide  (cytosol)
   MetaNetX MNXR27717

27. 13-methyl-tetra-decanoyl-ACPmalonyl-[acyl-carrier-protein] C-acyltransferase (decarboxylating), EC 2.3.1.41
   13-methyl-tetra-decanoyl-ACP + proton + Malonyl-[acyl-carrier protein] -> 15-methyl-3-oxo-hexa-decanoyl-ACP + acyl carrier protein + Carbon dioxide  (cytosol)
   Genes: SPAR28_RS05480 and SPAR28_RS05455
   MetaNetX MNXR47566

28. 15-methyl-3-oxo-hexa-decanoyl-ACPNADP+ oxidoreductase, EC 1.1.1.100
   15-methyl-3-oxo-hexa-decanoyl-ACP + proton + Nicotinamide adenine dinucleotide phosphate - reduced <-> 15-methyl-3-hydroxy-hexa-decanoyl-ACP + Nicotinamide adenine dinucleotide phosphate  (cytosol)
   Genes: SPAR28_RS05475
   MetaNetX MNXR27679

29. 15-methyl-3-hydroxy-hexa-decanoyl-ACP hydro-lyase, EC 4.2.1.59
   15-methyl-3-hydroxy-hexa-decanoyl-ACP -> 15-methyl-trans-hexa-dec-2-enoyl-ACP + Water  (cytosol)
   MetaNetX MNXR27680

30. 15mtpalm2eACP[c][e]:nad[c]P+ oxidoreductase (A-specific), EC 1.3.1.10
   15-methyl-trans-hexa-dec-2-enoyl-ACP + proton + Nicotinamide adenine dinucleotide phosphate - reduced -> 15-methyl-hexa-decanoyl-ACP + Nicotinamide adenine dinucleotide phosphate  (cytosol)
   MetaNetX MNXR27681

31. 4-methyl-3-oxo-hexanoyl-ACPmalonyl-[acyl-carrier-protein] C-acyltransferase (decarboxylating), EC 2.3.1.41
   2-methylbutanoyl-ACP,2-methylbutyryl-ACP + proton + Malonyl-[acyl-carrier protein] -> 4-methyl-3-oxo-hexanoyl-ACP + acyl carrier protein + Carbon dioxide  (cytosol)
   Genes: SPAR28_RS05480 and SPAR28_RS05455
   MetaNetX MNXR47554

32. 4-methyl-3-oxo-hexanoyl-ACPNADP+ oxidoreductase, EC 1.1.1.100
   4-methyl-3-oxo-hexanoyl-ACP + proton + Nicotinamide adenine dinucleotide phosphate - reduced <-> 4-methyl-3-hydroxy-hexanoyl-ACP + Nicotinamide adenine dinucleotide phosphate  (cytosol)
   Genes: SPAR28_RS05475
   MetaNetX MNXR27634

33. 4-methyl-3-hydroxy-hexanoyl-ACP hydro-lyase, EC 4.2.1.59
   4-methyl-3-hydroxy-hexanoyl-ACP -> 4-methyl-trans-hex-2-enoyl-ACP + Water  (cytosol)
   MetaNetX MNXR27635

34. 4mthex2eACP[c][e]:nad[c]P+ oxidoreductase (A-specific), EC 1.3.1.10
   4-methyl-trans-hex-2-enoyl-ACP + proton + Nicotinamide adenine dinucleotide phosphate - reduced -> 4-methyl-hexanoyl-ACP + Nicotinamide adenine dinucleotide phosphate  (cytosol)
   MetaNetX MNXR27636

35. 4-methyl-hexanoyl-ACPmalonyl-[acyl-carrier-protein] C-acyltransferase (decarboxylating), EC 2.3.1.41
   4-methyl-hexanoyl-ACP + proton + Malonyl-[acyl-carrier protein] -> 6-methyl-3-oxo-octanoyl-ACP + acyl carrier protein + Carbon dioxide  (cytosol)
   Genes: SPAR28_RS05480 and SPAR28_RS05455
   MetaNetX MNXR47555

36. 6-methyl-3-oxo-octanoyl-ACPNADP+ oxidoreductase, EC 1.1.1.100
   6-methyl-3-oxo-octanoyl-ACP + proton + Nicotinamide adenine dinucleotide phosphate - reduced <-> 6-methyl-3-hydroxy-octanoyl-ACP + Nicotinamide adenine dinucleotide phosphate  (cytosol)
   Genes: SPAR28_RS05475
   MetaNetX MNXR27638

37. 6-methyl-3-hydroxy-octanoyl-ACP hydro-lyase, EC 4.2.1.59
   6-methyl-3-hydroxy-octanoyl-ACP -> 6-methyl-trans-oct-2-enoyl-ACP + Water  (cytosol)
   MetaNetX MNXR27639

38. 6-methyl-trans-oct-2-enoyl-ACPNAD+ oxidoreductase (A-specific), EC 1.3.1.9
   6-methyl-trans-oct-2-enoyl-ACP + proton + Nicotinamide adenine dinucleotide - reduced -> 6-methyl-octanoyl-ACP + Nicotinamide adenine dinucleotide  (cytosol)
   MetaNetX MNXR27708

39. 6-methyl-octanoyl-ACPmalonyl-[acyl-carrier-protein] C-acyltransferase (decarboxylating), EC 2.3.1.41
   6-methyl-octanoyl-ACP + proton + Malonyl-[acyl-carrier protein] -> 8-methyl-3-oxo-decanoyl-ACP + acyl carrier protein + Carbon dioxide  (cytosol)
   Genes: SPAR28_RS05480 and SPAR28_RS05455
   MetaNetX MNXR47556

40. 8-methyl-3-oxo-decanoyl-ACPNADP+ oxidoreductase, EC 1.1.1.100
   8-methyl-3-oxo-decanoyl-ACP + proton + Nicotinamide adenine dinucleotide phosphate - reduced <-> 8-methyl-3-hydroxy-decanoyl-ACP + Nicotinamide adenine dinucleotide phosphate  (cytosol)
   Genes: SPAR28_RS05475
   MetaNetX MNXR27642

41. 8-methyl-3-hydroxy-decanoyl-ACP hydro-lyase, EC 4.2.1.59
   8-methyl-3-hydroxy-decanoyl-ACP -> 8-methyl-trans-dec-2-enoyl-ACP + Water  (cytosol)
   MetaNetX MNXR27643

42. 8-methyl-trans-dec-2-enoyl-ACPNAD+ oxidoreductase (A-specific), EC 1.3.1.9
   8-methyl-trans-dec-2-enoyl-ACP + proton + Nicotinamide adenine dinucleotide - reduced -> 8-methyl-decanoyl-ACP + Nicotinamide adenine dinucleotide  (cytosol)
   MetaNetX MNXR27709

43. 8-methyl-decanoyl-ACPmalonyl-[acyl-carrier-protein] C-acyltransferase (decarboxylating), EC 2.3.1.41
   8-methyl-decanoyl-ACP + proton + Malonyl-[acyl-carrier protein] -> 10-methyl-3-oxo-dodecanoyl-ACP + acyl carrier protein + Carbon dioxide  (cytosol)
   Genes: SPAR28_RS05455 and SPAR28_RS05480
   MetaNetX MNXR47557

44. 10-methyl-3-oxo-dodecanoyl-ACPNADP+ oxidoreductase, EC 1.1.1.100
   10-methyl-3-oxo-dodecanoyl-ACP + proton + Nicotinamide adenine dinucleotide phosphate - reduced <-> 10-methyl-3-hydroxy-dodecanoyl-ACP + Nicotinamide adenine dinucleotide phosphate  (cytosol)
   Genes: SPAR28_RS05475
   MetaNetX MNXR27646

45. 10-methyl-3-hydroxy-dodecanoyl-ACP hydro-lyase, EC 4.2.1.59
   10-methyl-3-hydroxy-dodecanoyl-ACP -> 10-methyl-trans-dodec-2-enoyl-ACP + Water  (cytosol)
   MetaNetX MNXR27647

46. 10mtddec2eACP[c][e]:nad[c]P+ oxidoreductase (A-specific), EC 1.3.1.10
   10-methyl-trans-dodec-2-enoyl-ACP + proton + Nicotinamide adenine dinucleotide phosphate - reduced -> 10-methyl-dodecanoyl-ACP + Nicotinamide adenine dinucleotide phosphate  (cytosol)
   MetaNetX MNXR27648

47. 10-methyl-dodecanoyl-ACPmalonyl-[acyl-carrier-protein] C-acyltransferase (decarboxylating), EC 2.3.1.41
   10-methyl-dodecanoyl-ACP + proton + Malonyl-[acyl-carrier protein] -> 12-methyl-3-oxo-tetra-decanoyl-ACP + acyl carrier protein + Carbon dioxide  (cytosol)
   Genes: SPAR28_RS05480 and SPAR28_RS05455
   MetaNetX MNXR47558

48. 12-methyl-3-oxo-tetra-decanoyl-ACPNADP+ oxidoreductase, EC 1.1.1.100
   12-methyl-3-oxo-tetra-decanoyl-ACP + proton + Nicotinamide adenine dinucleotide phosphate - reduced <-> 12-methyl-3-hydroxy-tetra-decanoyl-ACP + Nicotinamide adenine dinucleotide phosphate  (cytosol)
   Genes: SPAR28_RS05475
   MetaNetX MNXR27650

49. 12-methyl-3-hydroxy-tetra-decanoyl-ACP hydro-lyase, EC 4.2.1.59
   12-methyl-3-hydroxy-tetra-decanoyl-ACP -> 12-methyl-trans-tetra-dec-2-enoyl-ACP + Water  (cytosol)
   MetaNetX MNXR27651

50. 12-methyl-trans-tetra-dec-2-enoyl-ACPNAD+ oxidoreductase (A-specific), EC 1.3.1.9
   12-methyl-trans-tetra-dec-2-enoyl-ACP + proton + Nicotinamide adenine dinucleotide - reduced -> 12-methyl-tetra-decanoyl-ACP + Nicotinamide adenine dinucleotide  (cytosol)
   MetaNetX MNXR27711

51. 12-methyl-tetra-decanoyl-ACPmalonyl-[acyl-carrier-protein] C-acyltransferase (decarboxylating), EC 2.3.1.41
   12-methyl-tetra-decanoyl-ACP + proton + Malonyl-[acyl-carrier protein] -> 14-methyl-3-oxo-hexa-decanoyl-ACP + acyl carrier protein + Carbon dioxide  (cytosol)
   Genes: SPAR28_RS05480 and SPAR28_RS05455
   MetaNetX MNXR47559

52. 14-methyl-3-oxo-hexa-decanoyl-ACPNADP+ oxidoreductase, EC 1.1.1.100
   14-methyl-3-oxo-hexa-decanoyl-ACP + proton + Nicotinamide adenine dinucleotide phosphate - reduced <-> 14-methyl-3-hydroxy-hexa-decanoyl-ACP + Nicotinamide adenine dinucleotide phosphate  (cytosol)
   Genes: SPAR28_RS05475
   MetaNetX MNXR27654

53. 14-methyl-3-hydroxy-hexa-decanoyl-ACP hydro-lyase, EC 4.2.1.59
   14-methyl-3-hydroxy-hexa-decanoyl-ACP -> 14-methyl-trans-hexa-dec-2-enoyl-ACP + Water  (cytosol)
   MetaNetX MNXR27655

54. 14mtpalm2eACP[c][e]:nad[c]P+ oxidoreductase (A-specific), EC 1.3.1.10
   14-methyl-trans-hexa-dec-2-enoyl-ACP + proton + Nicotinamide adenine dinucleotide phosphate - reduced -> 14-methyl-hexa-decanoyl-ACP + Nicotinamide adenine dinucleotide phosphate  (cytosol)
   MetaNetX MNXR27656

55. 4-methyl-pentanoyl-ACPmalonyl-[acyl-carrier-protein] C-acyltransferase (decarboxylating), EC 2.3.1.41
   4-methyl-pentanoyl-ACP + proton + Malonyl-[acyl-carrier protein] -> 6-methyl-3-oxo-heptanoyl-ACP + acyl carrier protein + Carbon dioxide  (cytosol)
   Genes: SPAR28_RS05480 and SPAR28_RS05455
   MetaNetX MNXR47569

56. 6-methyl-3-oxo-heptanoyl-ACPNADP+ oxidoreductase, EC 1.1.1.100
   6-methyl-3-oxo-heptanoyl-ACP + proton + Nicotinamide adenine dinucleotide phosphate - reduced <-> 6-methyl-3-hydroxy-heptanoyl-ACP + Nicotinamide adenine dinucleotide phosphate  (cytosol)
   Genes: SPAR28_RS05475
   MetaNetX MNXR27688

57. 6-methyl-heptanoyl-ACPmalonyl-[acyl-carrier-protein] C-acyltransferase (decarboxylating), EC 2.3.1.41
   6-methyl-heptanoyl-ACP + proton + Malonyl-[acyl-carrier protein] -> 8-methyl-3-oxo-nonanoyl-ACP + acyl carrier protein + Carbon dioxide  (cytosol)
   Genes: SPAR28_RS05480 and SPAR28_RS05455
   MetaNetX MNXR47570

58. 8-methyl-3-oxo-nonanoyl-ACPNADP+ oxidoreductase, EC 1.1.1.100
   8-methyl-3-oxo-nonanoyl-ACP + proton + Nicotinamide adenine dinucleotide phosphate - reduced <-> 8-methyl-3-hydroxy-nonanoyl-ACP + Nicotinamide adenine dinucleotide phosphate  (cytosol)
   Genes: SPAR28_RS05475
   MetaNetX MNXR27692

59. 8-methyl-nonanoyl-ACPmalonyl-[acyl-carrier-protein] C-acyltransferase (decarboxylating), EC 2.3.1.41
   8-methyl-nonanoyl-ACP + proton + Malonyl-[acyl-carrier protein] -> 10-methyl-3-oxo-undecanoyl-ACP + acyl carrier protein + Carbon dioxide  (cytosol)
   Genes: SPAR28_RS05480 and SPAR28_RS05455
   MetaNetX MNXR47571

60. 10-methyl-3-oxo-undecanoyl-ACPNADP+ oxidoreductase, EC 1.1.1.100
   10-methyl-3-oxo-undecanoyl-ACP + proton + Nicotinamide adenine dinucleotide phosphate - reduced <-> 10-methyl-3-hydroxy-undecanoyl-ACP + Nicotinamide adenine dinucleotide phosphate  (cytosol)
   Genes: SPAR28_RS05475
   MetaNetX MNXR27696

61. beta-ketoacyl-ACP synthase, EC 2.3.1.41
   Acetyl-ACP + proton + Malonyl-[acyl-carrier protein] -> acyl carrier protein + Acetoacetyl-ACP + Carbon dioxide  (cytosol)
   Genes: SPAR28_RS05455 and SPAR28_RS05480
   MetaNetX MNXR83172

62. 3-oxoacyl-[acyl-carrier-protein] reductase (n-C4:0), EC 1.1.1.100
   Acetoacetyl-ACP + proton + Nicotinamide adenine dinucleotide phosphate - reduced <-> (3R)-3-Hydroxyacyl-[acyl-carrier protein] + Nicotinamide adenine dinucleotide phosphate  (cytosol)
   Genes: SPAR28_RS05475
   MetaNetX MNXR74285

63. 3-hydroxyacyl-[acyl-carrier-protein] dehydratase (n-C4:0), EC 4.2.1.59
   (3R)-3-Hydroxyacyl-[acyl-carrier protein] -> But-2-enoyl-[acyl-carrier protein] + Water  (cytosol)
   MetaNetX MNXR71008

64. enoyl-[acyl-carrier-protein] reductase (NADH) (n-C4:0), EC 1.3.1.9
   But-2-enoyl-[acyl-carrier protein] + proton + Nicotinamide adenine dinucleotide - reduced -> Butyryl-ACP (n-C4:0ACP) + Nicotinamide adenine dinucleotide  (cytosol)

65. 3-oxoacyl-[acyl-carrier-protein] synthase (n-C6:0), EC 2.3.1.41
   Butyryl-ACP (n-C4:0ACP) + proton + Malonyl-[acyl-carrier protein] -> 3-Oxohexanoyl-[acyl-carrier protein] + acyl carrier protein + Carbon dioxide  (cytosol)
   Genes: SPAR28_RS05480 and SPAR28_RS05455
   MetaNetX MNXR81385

66. 3-oxoacyl-[acyl-carrier-protein] reductase (n-C6:0), EC 1.1.1.100
   3-Oxohexanoyl-[acyl-carrier protein] + proton + Nicotinamide adenine dinucleotide phosphate - reduced <-> (R)-3-Hydroxyhexanoyl-[acyl-carrier protein] + Nicotinamide adenine dinucleotide phosphate  (cytosol)
   Genes: SPAR28_RS05475
   MetaNetX MNXR68190

67. 3-hydroxyacyl-[acyl-carrier-protein] dehydratase (n-C6:0), EC 4.2.1.59
   (R)-3-Hydroxyhexanoyl-[acyl-carrier protein] -> Water + trans-Hex-2-enoyl-[acyl-carrier protein]  (cytosol)
   MetaNetX MNXR68177

68. enoyl-[acyl-carrier-protein] reductase (NADH) (n-C6:0), EC 1.3.1.9
   proton + Nicotinamide adenine dinucleotide - reduced + trans-Hex-2-enoyl-[acyl-carrier protein] -> Hexanoyl-ACP (n-C6:0ACP) + Nicotinamide adenine dinucleotide  (cytosol)
   MetaNetX MNXR68780

69. 3-oxoacyl-[acyl-carrier-protein] synthase (n-C8:0), EC 2.3.1.41
   proton + Hexanoyl-ACP (n-C6:0ACP) + Malonyl-[acyl-carrier protein] -> 3-Oxooctanoyl-[acyl-carrier protein] + acyl carrier protein + Carbon dioxide  (cytosol)
   Genes: SPAR28_RS05455 and SPAR28_RS05480
   MetaNetX MNXR81386

70. 3-oxoacyl-[acyl-carrier-protein] reductase (n-C8:0), EC 1.1.1.100
   3-Oxooctanoyl-[acyl-carrier protein] + proton + Nicotinamide adenine dinucleotide phosphate - reduced <-> (R)-3-Hydroxyoctanoyl-[acyl-carrier protein] + Nicotinamide adenine dinucleotide phosphate  (cytosol)
   Genes: SPAR28_RS05475
   MetaNetX MNXR68191

71. 3-hydroxyacyl-[acyl-carrier-protein] dehydratase (n-C8:0), EC 4.2.1.59
   (R)-3-Hydroxyoctanoyl-[acyl-carrier protein] -> Water + trans-Oct-2-enoyl-[acyl-carrier protein]  (cytosol)
   MetaNetX MNXR68178

72. enoyl-[acyl-carrier-protein] reductase (NADH) (n-C8:0), EC 1.3.1.9
   proton + Nicotinamide adenine dinucleotide - reduced + trans-Oct-2-enoyl-[acyl-carrier protein] -> Nicotinamide adenine dinucleotide + Octanoyl-ACP (n-C8:0ACP)  (cytosol)
   MetaNetX MNXR68782

73. 3-oxoacyl-[acyl-carrier-protein] synthase (n-C10:0), EC 2.3.1.41
   proton + Malonyl-[acyl-carrier protein] + Octanoyl-ACP (n-C8:0ACP) -> 3-Oxodecanoyl-[acyl-carrier protein] + acyl carrier protein + Carbon dioxide  (cytosol)
   Genes: SPAR28_RS05480 and SPAR28_RS05455
   MetaNetX MNXR81380

74. 3-oxoacyl-[acyl-carrier-protein] reductase (n-C10:0), EC 1.1.1.100
   3-Oxodecanoyl-[acyl-carrier protein] + proton + Nicotinamide adenine dinucleotide phosphate - reduced <-> (R)-3-Hydroxydecanoyl-[acyl-carrier protein] + Nicotinamide adenine dinucleotide phosphate  (cytosol)
   Genes: SPAR28_RS05475
   MetaNetX MNXR68183

75. 3-hydroxyacyl-[acyl-carrier-protein] dehydratase (n-C10:0), EC 4.2.1.59
   (R)-3-Hydroxydecanoyl-[acyl-carrier protein] -> Water + trans-Dec-2-enoyl-[acyl-carrier protein]  (cytosol)
   MetaNetX MNXR68167

76. enoyl-[acyl-carrier-protein] reductase (NADH) (n-C10:0), EC 1.3.1.9
   proton + Nicotinamide adenine dinucleotide - reduced + trans-Dec-2-enoyl-[acyl-carrier protein] -> Decanoyl-ACP (n-C10:0ACP) + Nicotinamide adenine dinucleotide  (cytosol)
   MetaNetX MNXR68768

77. 3-oxoacyl-[acyl-carrier-protein] synthase (n-C12:0), EC 2.3.1.41
   Decanoyl-ACP (n-C10:0ACP) + proton + Malonyl-[acyl-carrier protein] -> 3-Oxododecanoyl-[acyl-carrier protein] + acyl carrier protein + Carbon dioxide  (cytosol)
   Genes: SPAR28_RS05455 and SPAR28_RS05480
   MetaNetX MNXR81381

78. 3-oxoacyl-[acyl-carrier-protein] reductase (n-C12:0), EC 1.1.1.100
   3-Oxododecanoyl-[acyl-carrier protein] + proton + Nicotinamide adenine dinucleotide phosphate - reduced <-> (R)-3-Hydroxydodecanoyl-[acyl-carrier protein] + Nicotinamide adenine dinucleotide phosphate  (cytosol)
   Genes: SPAR28_RS05475
   MetaNetX MNXR68184

79. 3-hydroxyacyl-[acyl-carrier-protein] dehydratase (n-C12:0), EC 4.2.1.59
   (R)-3-Hydroxydodecanoyl-[acyl-carrier protein] -> Water + trans-Dodec-2-enoyl-[acyl-carrier protein]  (cytosol)
   MetaNetX MNXR68168

80. enoyl-[acyl-carrier-protein] reductase (NADH) (n-C12:0), EC 1.3.1.9
   proton + Nicotinamide adenine dinucleotide - reduced + trans-Dodec-2-enoyl-[acyl-carrier protein] -> Dodecanoyl-ACP (n-C12:0ACP) + Nicotinamide adenine dinucleotide  (cytosol)
   MetaNetX MNXR68770

81. 3-oxoacyl-[acyl-carrier-protein] synthase (n-C14:0), EC 2.3.1.41
   Dodecanoyl-ACP (n-C12:0ACP) + proton + Malonyl-[acyl-carrier protein] -> 3-Oxotetradecanoyl-[acyl-carrier protein] + acyl carrier protein + Carbon dioxide  (cytosol)
   Genes: SPAR28_RS05480 and SPAR28_RS05455
   MetaNetX MNXR81382

82. 3-oxoacyl-[acyl-carrier-protein] reductase (n-C14:0), EC 1.1.1.100
   3-Oxotetradecanoyl-[acyl-carrier protein] + proton + Nicotinamide adenine dinucleotide phosphate - reduced <-> (R)-3-Hydroxytetradecanoyl-[acyl-carrier protein] + Nicotinamide adenine dinucleotide phosphate  (cytosol)
   Genes: SPAR28_RS05475
   MetaNetX MNXR68185

83. 3-hydroxyacyl-[acyl-carrier-protein] dehydratase (n-C14:0), EC 4.2.1.59
   (R)-3-Hydroxytetradecanoyl-[acyl-carrier protein] -> Water + trans-Tetradec-2-enoyl-[acyl-carrier protein]  (cytosol)
   MetaNetX MNXR68170

84. enoyl-[acyl-carrier-protein] reductase (NADH) (n-C14:0), EC 1.3.1.9
   proton + Nicotinamide adenine dinucleotide - reduced + trans-Tetradec-2-enoyl-[acyl-carrier protein] -> Myristoyl-ACP (n-C14:0ACP) + Nicotinamide adenine dinucleotide  (cytosol)
   MetaNetX MNXR68773

85. 3-oxoacyl-[acyl-carrier-protein] synthase (n-C16:0), EC 2.3.1.41
   proton + Malonyl-[acyl-carrier protein] + Myristoyl-ACP (n-C14:0ACP) -> 3-Oxohexadecanoyl-[acyl-carrier protein] + acyl carrier protein + Carbon dioxide  (cytosol)
   Genes: SPAR28_RS05455 and SPAR28_RS05480
   MetaNetX MNXR81383

86. 3-oxoacyl-[acyl-carrier-protein] reductase (n-C16:0), EC 1.1.1.100
   3-Oxohexadecanoyl-[acyl-carrier protein] + proton + Nicotinamide adenine dinucleotide phosphate - reduced <-> R-3-hydroxypalmitoyl-[acyl-carrier protein] + Nicotinamide adenine dinucleotide phosphate  (cytosol)
   Genes: SPAR28_RS05475
   MetaNetX MNXR68186

87. 3-hydroxyacyl-[acyl-carrier-protein] dehydratase (n-C16:0), EC 4.2.1.59
   R-3-hydroxypalmitoyl-[acyl-carrier protein] -> Water + trans-Hexadec-2-enoyl-[acyl-carrier protein]  (cytosol)
   MetaNetX MNXR68172

88. enoyl-[acyl-carrier-protein] reductase (NADH) (n-C16:0), EC 1.3.1.9
   proton + Nicotinamide adenine dinucleotide - reduced + trans-Hexadec-2-enoyl-[acyl-carrier protein] -> Nicotinamide adenine dinucleotide + Palmitoyl-ACP (n-C16:0ACP)  (cytosol)
   MetaNetX MNXR74372

89. 3-oxoacyl-[acyl-carrier-protein] synthase (n-C18:0), EC 2.3.1.41
   proton + Malonyl-[acyl-carrier protein] + Palmitoyl-ACP (n-C16:0ACP) -> 3-Oxooctadecanoyl-[acyl-carrier protein] + acyl carrier protein + Carbon dioxide  (cytosol)
   Genes: SPAR28_RS05455 and SPAR28_RS05480
   MetaNetX MNXR79893

90. 3-oxoacyl-[acyl-carrier-protein] reductase (n-C18:0), EC 1.1.1.100
   3-Oxooctadecanoyl-[acyl-carrier protein] + proton + Nicotinamide adenine dinucleotide phosphate - reduced <-> (R)-3-Hydroxyoctadecanoyl-[acyl-carrier protein] + Nicotinamide adenine dinucleotide phosphate  (cytosol)
   Genes: SPAR28_RS05475
   MetaNetX MNXR27735

91. 3-hydroxyacyl-[acyl-carrier-protein] dehydratase (n-C18:0), EC 4.2.1.59
   (R)-3-Hydroxyoctadecanoyl-[acyl-carrier protein] -> Water + trans-octadec-2-enoyl-[acyl-carrier protein]  (cytosol)
   MetaNetX MNXR27736

92. enoyl-[acyl-carrier-protein] reductase (NADH) (n-C18:0), EC 1.3.1.9
   proton + Nicotinamide adenine dinucleotide - reduced + trans-octadec-2-enoyl-[acyl-carrier protein] -> Nicotinamide adenine dinucleotide + Octadecanoyl-ACP (n-C18:0ACP)  (cytosol)
   MetaNetX MNXR27738

Genes: SPAR28_RS05475, SPAR28_RS05480, SPAR28_RS05455